Glycolysis / Gluconeogenesis in an organism or community that the file does not name
Subsystem of AAA024D14_SEED_model (joshamilton/Hamilton_acI_2017), a genome-scale metabolic model of an organism or community that the file does not name. It holds 5 reactions and 10 genes.
The model file names no subsystems; reactions are grouped by the subsystem or pathway that their identifiers have in BiGG, VMH, KEGG or MetaCyc, so a group may be only a fragment of its pathway.

reaction | equation | compartment | EC | gene rule | PMID
Ethanol:NAD+ oxidoreductase | Ethanol + NAD ⇌ H+ + NADH + Acetaldehyde | cytosol_0 | 1.1.1.1 | AAA024D14_CDS_988 or AAA024D14_CDS_1195 | -
Acetaldehyde:NAD+ oxidoreductase | H2O + NAD + Acetaldehyde → 2 H+ + NADH + Acetate | cytosol_0 | 1.2.1.3 | AAA024D14_CDS_1194 or AAA024D14_CDS_1545 or AAA024D14_CDS_1544 | -
Acetate:CoA ligase (AMP-forming) | H+ + ATP + Acetate + CoA ⇌ AMP + PPi + Acetyl-CoA | cytosol_0 | 6.2.1.1 | AAA024D14_CDS_1508 | -
pyruvate:thiamin diphosphate acetaldehydetransferase | H+ + Pyruvate + TPP → 2-Hydroxyethyl-ThPP + CO2 | cytosol_0 | 2.2.1.6 | (AAA024D14_CDS_1166 and AAA024D14_CDS_1167) or (AAA024D14_CDS_917 or AAA024D14_CDS_910) | -
2-(alpha-Hydroxyethyl)thiamine diphosphate:lipoamide | Lipoamide + 2-Hydroxyethyl-ThPP ⇌ S-Acetyldihydrolipoamide + TPP | cytosol_0 | 1.2.4.1 | AAA024D14_CDS_917 or AAA024D14_CDS_910 | -